One subsystem of output_orthofinder_from_ec042 (PaulineGHG/aucomana), a genome-scale metabolic model of an organism or community that the file does not name: 3 reactions and 3 genes.

1. uroporphyrinogen decarboxylase
   uroporphyrinogen-III + 4 H+ → coproporphyrinogen III + 4 CO2  (cytosol)
   Genes: SF4069

2. coproporphyrinogen III oxidase
   coproporphyrinogen III + 2 H+ + dioxygen → protoporphyrinogen IX + 2 CO2 + 2 H2O  (cytosol)
   Genes: SF2489

3. protoporphyrinogen oxidase
   protoporphyrinogen IX + 3 dioxygen → protoporphyrin IX + 3 hydrogen peroxide  (cytosol)
   Genes: SF3926

Subsystem: 3,8-divinyl-chlorophyllide a biosynthesis III (aerobic, light independent)